Lactobacillus delbrueckii subsp. bulgaricus strain Vib27 (Tjmoutinho/Lactobacillus): Exchange and demand reactions
Organism: Lactobacillus delbrueckii subsp. bulgaricus
91 reactions.

Boundary reactions, extracellular, both ways: L-methionine R-oxide; Pb; Glycine; H+; L-alanylglycine; ala-L-Thr-L; ala-L-glu-L; Salicin; Cd2+; GLUM; D-Fructose; H2O; Cu2+; D-Mannitol; Cys-Gly; NH3; L-Arginine; Ornithine; Maltose; Glycerol; Gly-Met; Phosphate; L-Methionine; Zn2+; ala-L-asp-L; Sucrose; Dulcose; Gly-Phe; D-Serine; L-Serine; D-Methionine; N-Acetyl-D-glucosamine; Butyro-betaine; Gly-Cys; Ursin; XAN; Gly-Gln; Riboflavin; Sorbitol; D-Alanine; Mg; D-Mannose; BET; Gly-Tyr; fe3; Na+; Co2+; ARSENOBETAINE; L-Methionine S-oxide; Hg2+; Ala-Leu; gly-asp-L; D-Glucose; TRHL; HYXN; crotonobetaine; gly-pro-L; Gly-Leu; BIOT; O2; gly-glu-L; Ala-Gln; Uracil; L-Glutamine; met-L-ala-L; gly-asn-L; K+; Ala-His; Thiamin; CELB; CO2; Spermidine; Putrescine; Mn2+; Sulfate; L-Tryptophan; CoA; Heme; Dephospho-CoA; ocdca; NADP; Cl-; meso-2,6-Diaminopimelate; Folate; Guanosine; L-Valine; L-Isoleucine; L-Lysine; Ca2+; Menaquinone 7.
Boundary reactions, cytosol, both ways: Biomass.